Pathway: Valine, leucine and isoleucine biosynthesis - Cyanobacterium endosymbiont of Epithemia turgida
KEGG pathway ceo00290
Organism: Cyanobacterium endosymbiont of Epithemia turgida (Prokaryotes > Bacteria > Cyanobacteriota > unclassified Cyanobacteria)
Projected from a reference pathway through KEGG orthologs, so not all of it need apply to this organism.
Class: Metabolism > Amino acid metabolism

## Valine/isoleucine biosynthesis, pyruvate => valine / 2-oxobutanoate => isoleucine (module M00019, complete in this genome)
1. Pyruvate => (S)-2-Acetolactate. (S)-2-Acetolactate + CO2 <=> 2 Pyruvate (R00226, EC 2.2.1.6). Catalysed by acetolactate synthase I/II/III large subunit: ilvG (ETSB_0763); acetolactate synthase I/III small subunit: ilvH (ETSB_0578).
2. (S)-2-Acetolactate <=> 3-Hydroxy-3-methyl-2-oxobutanoic acid (R05071, EC 1.1.1.86). Catalysed by ketol-acid reductoisomerase: ilvC (ETSB_0726).
3. 3-Hydroxy-3-methyl-2-oxobutanoic acid <=> (R)-2,3-Dihydroxy-3-methylbutanoate. (R)-2,3-Dihydroxy-3-methylbutanoate + NADP+ <=> 3-Hydroxy-3-methyl-2-oxobutanoic acid + NADPH + H+ (R04440, EC 1.1.1.86). Catalysed by ketol-acid reductoisomerase: ilvC.
- Alternative to steps 2-3: (S)-2-Acetolactate => (R)-2,3-Dihydroxy-3-methylbutanoate. (R)-2,3-Dihydroxy-3-methylbutanoate + NADP+ <=> (S)-2-Acetolactate + NADPH + H+ (R04439, EC 1.1.1.86). Catalysed by ketol-acid reductoisomerase: ilvC.
4. (R)-2,3-Dihydroxy-3-methylbutanoate => 3-Methyl-2-oxobutanoic acid. (R)-2,3-Dihydroxy-3-methylbutanoate <=> 3-Methyl-2-oxobutanoic acid + H2O (R04441, EC 4.2.1.9). Catalysed by dihydroxy-acid dehydratase: ilvD (ETSB_1604).
5. 3-Methyl-2-oxobutanoic acid => L-Valine. L-Valine + 2-Oxoglutarate <=> 3-Methyl-2-oxobutanoic acid + L-Glutamate (R01214, EC 2.6.1.42). Catalysed by branched-chain amino acid aminotransferase: ilvE (ETSB_0349).
6. New starting compound: 2-Oxobutanoate => (S)-2-Aceto-2-hydroxybutanoate. Pyruvate + 2-Oxobutanoate <=> (S)-2-Aceto-2-hydroxybutanoate + CO2 (R08648, EC 2.2.1.6). Catalysed by acetolactate synthase I/II/III large subunit: ilvG; acetolactate synthase I/III small subunit: ilvH.
7. (S)-2-Aceto-2-hydroxybutanoate <=> (R)-3-Hydroxy-3-methyl-2-oxopentanoate (R05069, EC 1.1.1.86). Catalysed by ketol-acid reductoisomerase: ilvC.
8. (R)-3-Hydroxy-3-methyl-2-oxopentanoate <=> (R)-2,3-Dihydroxy-3-methylpentanoate. (R)-2,3-Dihydroxy-3-methylpentanoate + NADP+ <=> (R)-3-Hydroxy-3-methyl-2-oxopentanoate + NADPH + H+ (R05068, EC 1.1.1.86). Catalysed by ketol-acid reductoisomerase: ilvC.
9. (R)-2,3-Dihydroxy-3-methylpentanoate => (S)-3-Methyl-2-oxopentanoic acid. (R)-2,3-Dihydroxy-3-methylpentanoate <=> (S)-3-Methyl-2-oxopentanoic acid + H2O (R05070, EC 4.2.1.9). Catalysed by dihydroxy-acid dehydratase: ilvD.
10. (S)-3-Methyl-2-oxopentanoic acid => L-Isoleucine. L-Isoleucine + 2-Oxoglutarate <=> (S)-3-Methyl-2-oxopentanoic acid + L-Glutamate (R02199, EC 2.6.1.42). Catalysed by branched-chain amino acid aminotransferase: ilvE.

## Leucine biosynthesis, 2-oxoisovalerate => 2-oxoisocaproate (module M00432, complete in this genome)
1. 3-Methyl-2-oxobutanoic acid + Acetyl-CoA => alpha-Isopropylmalate. alpha-Isopropylmalate + CoA <=> Acetyl-CoA + 3-Methyl-2-oxobutanoic acid + H2O (R01213, EC 2.3.3.13). Catalysed by 2-isopropylmalate synthase: leuA (ETSB_1152), ETSB_1678.
2. alpha-Isopropylmalate <=> (2R,3S)-3-Isopropylmalate. alpha-Isopropylmalate <=> 2-Isopropylmaleate + H2O (R03968, EC 4.2.1.33). Catalysed by 3-isopropylmalate/(R)-2-methylmalate dehydratase large subunit: leuC (ETSB_1258); 3-isopropylmalate/(R)-2-methylmalate dehydratase small subunit: leuD (ETSB_0777). Then: (2R,3S)-3-Isopropylmalate <=> 2-Isopropylmaleate + H2O (R04001, EC 4.2.1.33). Catalysed by 3-isopropylmalate/(R)-2-methylmalate dehydratase large subunit: leuC; 3-isopropylmalate/(R)-2-methylmalate dehydratase small subunit: leuD.
3. (2R,3S)-3-Isopropylmalate => 4-Methyl-2-oxopentanoate. (2R,3S)-3-Isopropylmalate + NAD+ <=> (2S)-2-Isopropyl-3-oxosuccinate + NADH + H+ (R04426, EC 1.1.1.85). Catalysed by 3-isopropylmalate dehydrogenase: leuB (ETSB_0168). Then: 4-Methyl-2-oxopentanoate + CO2 <=> (2S)-2-Isopropyl-3-oxosuccinate (R01652). Non-enzymatic.

## Isoleucine biosynthesis, pyruvate => 2-oxobutanoate (module M00535, partly present)
1. Pyruvate => (R)-2-Methylmalate. Reaction R07399. No gene is listed for this step.
2. (R)-2-Methylmalate => 2-Methylmaleate. (R)-2-Methylmalate <=> 2-Methylmaleate + H2O (R03896, EC 4.2.1.35). Catalysed by 3-isopropylmalate/(R)-2-methylmalate dehydratase large subunit: leuC; 3-isopropylmalate/(R)-2-methylmalate dehydratase small subunit: leuD.
3. 2-Methylmaleate => D-erythro-3-Methylmalate. 2-Methylmaleate + H2O <=> D-erythro-3-Methylmalate (R03898, EC 4.2.1.35). Catalysed by 3-isopropylmalate/(R)-2-methylmalate dehydratase large subunit: leuC; 3-isopropylmalate/(R)-2-methylmalate dehydratase small subunit: leuD.
4. D-erythro-3-Methylmalate => 2-Oxobutanoate. 2-Oxobutanoate + CO2 + NADH + H+ <=> D-erythro-3-Methylmalate + NAD+ (R00994, EC 1.1.1.85). Catalysed by 3-isopropylmalate dehydrogenase: leuB.

## Further reactions
- L-Leucine <=> 4-Methyl-2-oxopentanoate. L-Leucine + 2-Oxoglutarate <=> 4-Methyl-2-oxopentanoate + L-Glutamate (R01090, EC 2.6.1.42). Catalysed by branched-chain amino acid aminotransferase: ilvE.

## Modules complete in this genome
- Valine/isoleucine biosynthesis, pyruvate => valine / 2-oxobutanoate => isoleucine (M00019)
- Leucine biosynthesis, 2-oxoisovalerate => 2-oxoisocaproate (M00432)
